One subsystem of AGORA2 Streptococcus agalactiae GB00557, a genome-scale metabolic model of Streptococcus agalactiae GB00557, version 2.01: 13 reactions and 15 genes.

1. 3,4-Dihydroxy-2-butanone-4-phosphate synthase, EC 4.1.99.12
   D-ribulose 5-phosphate(2-) -> 3,4-dihydroxy-2-butanone 4-phosphate + Formate + H+  (cytosol)
   Genes: 1154920.3.1907_6.peg

2. riboflavin synthase, EC 2.5.1.9
   4-(1-D-Ribitylamino)-5-aminouracil + 3,4-dihydroxy-2-butanone 4-phosphate -> 6,7-Dimethyl-8-(1-D-ribityl)lumazine + 2 H2O + phosphate  (cytosol)
   Genes: 1154920.3.1908_8.peg

3. riboflavin synthase, EC 2.5.1.9
   2 6,7-Dimethyl-8-(1-D-ribityl)lumazine -> 4-(1-D-Ribitylamino)-5-aminouracil + Riboflavin  (cytosol)
   Genes: 1154920.3.1906_10.peg

4. Riboflavin Kinase, EC 2.7.1.26
   ATP + Riboflavin -> ADP + FMN + H+  (cytosol)
   Genes: 1154920.3.90_19_17.peg

5. FMN Adenylyltransferase, EC 2.7.7.2
   ATP + FMN + H+ -> FAD + Diphosphate  (cytosol)
   Genes: 1154920.3.90_19_17.peg

6. FMN reductase, EC 1.5.1.29
   FMN + H+ + NADH -> Reduced FMN + NAD+  (cytosol)
   Genes: QOR44_RS05405 or WP_000673647.1

7. diaminohydroxyphosphoribosylaminopryrimidine deaminase (25drapp), EC 3.5.4.26
   2,5-Diamino-6-(ribosylamino)-4-(3H)-pyrimidinone 5-phosphate + H2O + H+ -> 5-Amino-6-(5-phosphoribosylamino)uracil + Ammonium  (cytosol)
   Genes: 1154920.3.1905_2_5.peg

8. 5-amino-6-(5-phosphoribosylamino)uracil reductase, EC 1.1.1.193
   5-Amino-6-(5-phosphoribosylamino)uracil + H+ + NADPH -> 5-Amino-6-(5-phosphoribitylamino)uracil + NADP+  (cytosol)
   Genes: 1154920.3.1905_2_5.peg

9. pyrimidine phosphatase, EC 3.1.3.-
   5-Amino-6-(5-phosphoribitylamino)uracil + H2O -> 4-(1-D-Ribitylamino)-5-aminouracil + phosphate  (cytosol)

10. GTP cyclohydrolase II, EC 3.5.4.25
   GTP + 3 H2O -> 2,5-Diamino-6-hydroxy-4-(5-phosphoribosylamino)-pyrimidine + Formate + 2 H+ + Diphosphate  (cytosol)
   Genes: 1154920.3.1907_6.peg

11. diaminohydroxyphosphoribosylaminopyrimidine deaminase, EC 3.5.4.26
   2,5-Diamino-6-hydroxy-4-(5-phosphoribosylamino)-pyrimidine + H2O + H+ -> 5-Amino-6-(5-phosphoribosylamino)uracil + Ammonium  (cytosol)
   Genes: SAG0329_RS111470 and SAG0329_RS111470

12. GTP diphosphokinase, EC 2.7.6.5
   ATP + GTP -> AMP + Guanosine 3-diphosphate 5-triphosphate + H+  (cytosol)
   Genes: SAG0329_RS117800 or (SAG0329_RS119705 or WP_000449644.1 or WP_000061344.1 or QOR44_RS09180 or SAG0329_RS114310)

13. 5-Nucleotidase (dTMP), EC 3.1.3.35, 3.1.3.5, 3.1.3.89
   H2O + NMN -> phosphate + N-Ribosylnicotinamide  (cytosol)
   Genes: SAG0329_RS114290

Genes: 1154920.3.1905_2_5.peg, 1154920.3.1907_6.peg, SAG0329_RS111470, 1154920.3.90_19_17.peg, QOR44_RS05405, WP_000673647.1, SAG0329_RS117800, SAG0329_RS119705, WP_000449644.1, WP_000061344.1, QOR44_RS09180, SAG0329_RS114310, SAG0329_RS114290, 1154920.3.1908_8.peg, 1154920.3.1906_10.peg

Subsystem: Vitamin B2 metabolism